Path2Models BMID000000140608: Lysine degradation
Organism: Streptococcus pyogenes serotype M4 (strain MGAS10750)
2 reactions and 4 genes.
The model assigns no subsystems; reactions are grouped by the KEGG pathway of their KEGG reaction, so a group may be only a fragment of its pathway. Arrows are two-way because the pipeline did not curate directions.

1. Acetyl-CoA:acetyl-CoA C-acetyltransferase, EC 2.3.1.16, 2.3.1.9
   CoA + acetoacetyl-CoA(4-) ⇌ 2 acetyl-CoA(4-)  (intracellular)
   Genes: MGAS10750_Spy0124 or MGAS10750_Spy0452 or MGAS10750_Spy1453

2. (S)-3-Hydroxybutanoyl-CoA hydro-lyase, EC 4.2.1.-, 4.2.1.116, 4.2.1.17, 4.2.1.55
   H2O + crotonoyl-CoA(4-) ⇌ (S)-3-hydroxybutanoyl-CoA(4-)  (intracellular)
   Genes: MetaCyc_GI3S_1624_MONOMER

Genes: MGAS10750_Spy0124, MGAS10750_Spy0452, MGAS10750_Spy1453, MetaCyc_GI3S_1624_MONOMER